One subsystem of iJN1411final (janisshin/fitPerturbData), a genome-scale metabolic model of Pseudomonas putida KT2440: 73 reactions and 18 genes.

1. acetyl CoA carboxylase, EC 6.4.1.2
   Acetyl CoA + ATP + Bicarbonate => ADP + H + Malonyl CoA + Phosphate  (cytosol)
   Genes: PP_1607 and PP_0559 and PP_0558 and PP_1996

2. Malonyl CoA ACP transacylase, EC 2.3.1.39
   acyl carrier protein + Malonyl CoA <=> CoA + Malonyl acyl carrier protein  (cytosol)
   Genes: PP_1915 and PP_1913

3. 3 oxoacyl acyl carrier protein synthase n C100, EC 2.3.1.41
   H + Malonyl acyl carrier protein + Octanoyl ACP n C80ACP => 3 Oxodecanoyl acyl carrier protein + acyl carrier protein + CO2  (cytosol)
   Genes: PP_1916 or PP_4175 or PP_3303

4. 3 oxoacyl acyl carrier protein reductase n C100, EC 1.1.1.100
   3 Oxodecanoyl acyl carrier protein + H + Nicotinamide adenine dinucleotide phosphate reduced <=> R 3 Hydroxydecanoyl acyl carrier protein + NADP+  (cytosol)
   Genes: PP_1914

5. 3 hydroxyacyl acyl carrier protein dehydratase n C100, EC 4.2.1.60
   R 3 Hydroxydecanoyl acyl carrier protein => H2O + trans Dec 2 enoyl acyl carrier protein  (cytosol)
   Genes: PP_1602 or PP_4174

6. enoyl acyl carrier protein reductase NADPH n C100, EC 1.3.1.10
   H + Nicotinamide adenine dinucleotide phosphate reduced + trans Dec 2 enoyl acyl carrier protein => Decanoyl ACP n C100ACP + NADP+  (cytosol)

7. 3 oxoacyl acyl carrier protein synthase n C120, EC 2.3.1.41
   Decanoyl ACP n C100ACP + H + Malonyl acyl carrier protein => 3 Oxododecanoyl acyl carrier protein + acyl carrier protein + CO2  (cytosol)
   Genes: PP_1916 or PP_4175 or PP_3303

8. 3 oxoacyl acyl carrier protein reductase n C120, EC 1.1.1.100
   3 Oxododecanoyl acyl carrier protein + H + Nicotinamide adenine dinucleotide phosphate reduced <=> R 3 Hydroxydodecanoyl acyl carrier protein + NADP+  (cytosol)
   Genes: PP_1914

9. 3 hydroxyacyl acyl carrier protein dehydratase n C120, EC 4.2.1.61
   R 3 Hydroxydodecanoyl acyl carrier protein => H2O + trans Dodec 2 enoyl acyl carrier protein  (cytosol)
   Genes: PP_4174 or PP_1602

10. enoyl acyl carrier protein reductase NADPH n C120, EC 1.3.1.10
   H + Nicotinamide adenine dinucleotide phosphate reduced + trans Dodec 2 enoyl acyl carrier protein => Dodecanoyl ACP n C120ACP + NADP+  (cytosol)

11. 3 oxoacyl acyl carrier protein synthase n C140, EC 2.3.1.41
   Dodecanoyl ACP n C120ACP + H + Malonyl acyl carrier protein => 3 Oxotetradecanoyl acyl carrier protein + acyl carrier protein + CO2  (cytosol)
   Genes: PP_1916 or PP_4175 or PP_3303

12. 3 oxoacyl acyl carrier protein reductase n C140, EC 1.1.1.100
   3 Oxotetradecanoyl acyl carrier protein + H + Nicotinamide adenine dinucleotide phosphate reduced <=> R 3 Hydroxytetradecanoyl acyl carrier protein + NADP+  (cytosol)
   Genes: PP_1914

13. 3 hydroxyacyl acyl carrier protein dehydratase n C140, EC 4.2.1.61
   R 3 Hydroxytetradecanoyl acyl carrier protein => H2O + trans Tetradec 2 enoyl acyl carrier protein  (cytosol)
   Genes: PP_1602 or PP_4174

14. enoyl acyl carrier protein reductase NADPH n C140, EC 1.3.1.10
   H + Nicotinamide adenine dinucleotide phosphate reduced + trans Tetradec 2 enoyl acyl carrier protein => Myristoyl ACP n C140ACP + NADP+  (cytosol)

15. 3 oxoacyl acyl carrier protein synthase n C160, EC 2.3.1.41
   H + Malonyl acyl carrier protein + Myristoyl ACP n C140ACP => 3 Oxohexadecanoyl acyl carrier protein + acyl carrier protein + CO2  (cytosol)
   Genes: PP_1916 or PP_4175 or PP_3303

16. 3 oxoacyl acyl carrier protein reductase n C160, EC 1.1.1.100
   3 Oxohexadecanoyl acyl carrier protein + H + Nicotinamide adenine dinucleotide phosphate reduced <=> R 3 hydroxypalmitoyl acyl carrier protein + NADP+  (cytosol)
   Genes: PP_1914

17. 3 hydroxyacyl acyl carrier protein dehydratase n C160, EC 4.2.1.61
   R 3 hydroxypalmitoyl acyl carrier protein => H2O + trans Hexadec 2 enoyl acyl carrier protein  (cytosol)
   Genes: PP_1602 or PP_4174

18. enoyl acyl carrier protein reductase NADPH n C160, EC 1.3.1.10
   H + Nicotinamide adenine dinucleotide phosphate reduced + trans Hexadec 2 enoyl acyl carrier protein => NADP+ + Palmitoyl ACP n C160ACP  (cytosol)

19. 3 oxoacyl acyl carrier protein synthase n C180, EC 2.3.1.41
   H + Malonyl acyl carrier protein + Palmitoyl ACP n C160ACP => 3 Oxooctadecanoyl acyl carrier protein + acyl carrier protein + CO2  (cytosol)
   Genes: PP_4175

20. 3 oxoacyl acyl carrier protein reductase n C180, EC 1.1.1.100
   3 Oxooctadecanoyl acyl carrier protein + H + Nicotinamide adenine dinucleotide phosphate reduced <=> R 3 Hydroxyoctadecanoyl acyl carrier protein + NADP+  (cytosol)
   Genes: PP_1914

21. 3 hydroxyacyl acyl carrier protein dehydratase n C180, EC 4.2.1.61
   R 3 Hydroxyoctadecanoyl acyl carrier protein => H2O + trans octadec 2 enoyl acyl carrier protein  (cytosol)
   Genes: PP_1602 or PP_4174

22. enoyl acyl carrier protein reductase NADPH n C180, EC 1.3.1.10
   H + Nicotinamide adenine dinucleotide phosphate reduced + trans octadec 2 enoyl acyl carrier protein => NADP+ + Octadecanoyl ACP n C180ACP  (cytosol)

23. Acetyl CoA ACP transacylase, EC 2.3.1.38
   acyl carrier protein + Acetyl CoA <=> Acetyl ACP + CoA  (cytosol)
   Genes: PP_1915 and PP_4175

24. beta ketoacyl ACP synthase, EC 2.3.1.41
   Acetyl ACP + H + Malonyl acyl carrier protein => acyl carrier protein + Acetoacetyl ACP + CO2  (cytosol)
   Genes: PP_4175

25. 3 oxoacyl acyl carrier protein reductase n C40, EC 1.1.1.100
   Acetoacetyl ACP + H + Nicotinamide adenine dinucleotide phosphate reduced <=> 3R 3 Hydroxyacyl acyl carrier protein + NADP+  (cytosol)
   Genes: PP_1914

26. 3 hydroxyacyl acyl carrier protein dehydratase n C40, EC 4.2.1.58
   3R 3 Hydroxyacyl acyl carrier protein => But 2 enoyl acyl carrier protein + H2O  (cytosol)
   Genes: PP_1602 or PP_4174

27. enoyl acyl carrier protein reductase NADPH n C40, EC 1.3.1.10
   But 2 enoyl acyl carrier protein + H + Nicotinamide adenine dinucleotide phosphate reduced => Butyryl ACP n C40ACP + NADP+  (cytosol)

28. 3 oxoacyl acyl carrier protein synthase n C60, EC 2.3.1.41
   Butyryl ACP n C40ACP + H + Malonyl acyl carrier protein => 3 Oxohexanoyl acyl carrier protein + acyl carrier protein + CO2  (cytosol)
   Genes: PP_1916 or PP_4175 or PP_3303

29. 3 oxoacyl acyl carrier protein reductase n C60, EC 1.1.1.100
   3 Oxohexanoyl acyl carrier protein + H + Nicotinamide adenine dinucleotide phosphate reduced <=> R 3 Hydroxyhexanoyl acyl carrier protein + NADP+  (cytosol)
   Genes: PP_1914

30. 3 hydroxyacyl acyl carrier protein dehydratase n C60, EC 4.2.1.58
   R 3 Hydroxyhexanoyl acyl carrier protein => H2O + trans Hex 2 enoyl acyl carrier protein  (cytosol)
   Genes: PP_4174 or PP_1602

31. enoyl acyl carrier protein reductase NADPH n C60, EC 1.3.1.10
   H + Nicotinamide adenine dinucleotide phosphate reduced + trans Hex 2 enoyl acyl carrier protein => Hexanoyl ACP n C60ACP + NADP+  (cytosol)

32. 3 oxoacyl acyl carrier protein synthase n C80, EC 2.3.1.41
   H + Hexanoyl ACP n C60ACP + Malonyl acyl carrier protein => 3 Oxooctanoyl acyl carrier protein + acyl carrier protein + CO2  (cytosol)
   Genes: PP_1916 or PP_4175 or PP_3303

33. 3 oxoacyl acyl carrier protein reductase n C80, EC 1.1.1.100
   3 Oxooctanoyl acyl carrier protein + H + Nicotinamide adenine dinucleotide phosphate reduced <=> R 3 Hydroxyoctanoyl acyl carrier protein + NADP+  (cytosol)
   Genes: PP_1914

34. 3 hydroxyacyl acyl carrier protein dehydratase n C80, EC 4.2.1.58
   R 3 Hydroxyoctanoyl acyl carrier protein => H2O + trans Oct 2 enoyl acyl carrier protein  (cytosol)
   Genes: PP_1602 or PP_4174

35. enoyl acyl carrier protein reductase NADPH n C80, EC 1.3.1.10
   H + Nicotinamide adenine dinucleotide phosphate reduced + trans Oct 2 enoyl acyl carrier protein => NADP+ + Octanoyl ACP n C80ACP  (cytosol)

36. fatty acyl ACP hydrolase, EC 3.1.2.14
   H2O + Octanoyl ACP n C80ACP => acyl carrier protein + H + octanoate n C80  (cytosol)
   Genes: PP_0922

37. fatty acyl ACP hydrolase, EC 3.1.2.14
   H2O + Palmitoyl ACP n C160ACP => acyl carrier protein + H + Hexadecanoate n C160  (cytosol)
   Genes: PP_0922

38. fatty acyl ACP hydrolase, EC 3.1.2.14
   H2O + Myristoyl ACP n C140ACP => acyl carrier protein + H + tetradecanoate n C140  (cytosol)
   Genes: PP_0922

39. fatty acyl ACP hydrolase, EC 3.1.2.14
   Dodecanoyl ACP n C120ACP + H2O => acyl carrier protein + Dodecanoate n C120 + H  (cytosol)
   Genes: PP_0922

40. fatty acyl ACP hydrolase, EC 3.1.2.14
   Decanoyl ACP n C100ACP + H2O => acyl carrier protein + Decanoate n C100 + H  (cytosol)
   Genes: PP_0922

41. trans 2 decenoyl ACP isomerase
   trans Dec 2 enoyl acyl carrier protein <=> cis dec 3 enoyl acyl carrier protein n C101  (cytosol)
   Genes: PP_4174

42. 3 oxoacyl acyl carrier protein synthase n C121, EC 2.3.1.41
   cis dec 3 enoyl acyl carrier protein n C101 + H + Malonyl acyl carrier protein => 3 oxo cis dodec 5 enoyl acyl carrier protein + acyl carrier protein + CO2  (cytosol)
   Genes: PP_4175

43. 3 oxoacyl acyl carrier protein reductase n C121, EC 1.1.1.100
   3 oxo cis dodec 5 enoyl acyl carrier protein + H + Nicotinamide adenine dinucleotide phosphate reduced => R 3 hydroxy cis dodec 5 enoyl acyl carrier protein + NADP+  (cytosol)
   Genes: PP_1914

44. 3 hydroxyacyl acyl carrier protein dehydratase n C121, EC 4.2.1.61
   R 3 hydroxy cis dodec 5 enoyl acyl carrier protein => H2O + trans 3 cis 5 dodecenoyl acyl carrier protein  (cytosol)
   Genes: PP_4174 or PP_1602

45. enoyl acyl carrier protein reductase NADPH n C121, EC 1.3.1.10
   H + Nicotinamide adenine dinucleotide phosphate reduced + trans 3 cis 5 dodecenoyl acyl carrier protein => cis dodec 5 enoyl acyl carrier protein n C121 + NADP+  (cytosol)

46. 3 oxoacyl acyl carrier protein synthase n C141, EC 2.3.1.41
   cis dodec 5 enoyl acyl carrier protein n C121 + H + Malonyl acyl carrier protein => 3 oxo cis myristol 7 eoyl acyl carrier protein + acyl carrier protein + CO2  (cytosol)
   Genes: PP_4175

47. 3 oxoacyl acyl carrier protein reductase n C141, EC 1.1.1.100
   3 oxo cis myristol 7 eoyl acyl carrier protein + H + Nicotinamide adenine dinucleotide phosphate reduced => R 3 hydroxy cis myristol 7 eoyl acyl carrier protein + NADP+  (cytosol)
   Genes: PP_1914

48. 3 hydroxyacyl acyl carrier protein dehydratase n C141, EC 4.2.1.61
   R 3 hydroxy cis myristol 7 eoyl acyl carrier protein => H2O + trans 3 cis 7 myristoleoyl acyl carrier protein  (cytosol)
   Genes: PP_4174 or PP_1602

49. enoyl acyl carrier protein reductase NADPH n C141, EC 1.3.1.10
   H + Nicotinamide adenine dinucleotide phosphate reduced + trans 3 cis 7 myristoleoyl acyl carrier protein => NADP+ + cis tetradec 7 enoyl acyl carrier protein n C141  (cytosol)

50. 3 oxoacyl acyl carrier protein synthase n C161, EC 2.3.1.41
   H + Malonyl acyl carrier protein + cis tetradec 7 enoyl acyl carrier protein n C141 => 3 oxo cis palm 9 eoyl acyl carrier protein + acyl carrier protein + CO2  (cytosol)
   Genes: PP_4175

51. 3 oxoacyl acyl carrier protein reductase n C161, EC 1.1.1.100
   3 oxo cis palm 9 eoyl acyl carrier protein + H + Nicotinamide adenine dinucleotide phosphate reduced => R 3 hydroxy cis palm 9 eoyl acyl carrier protein + NADP+  (cytosol)
   Genes: PP_1914

52. 3 hydroxyacyl acyl carrier protein dehydratase n C161, EC 4.2.1.61
   R 3 hydroxy cis palm 9 eoyl acyl carrier protein => H2O + trans 3 cis 9 palmitoleoyl acyl carrier protein  (cytosol)
   Genes: PP_4174 or PP_1602

53. enoyl acyl carrier protein reductase NADPH n C161, EC 1.3.1.10
   H + Nicotinamide adenine dinucleotide phosphate reduced + trans 3 cis 9 palmitoleoyl acyl carrier protein => cis hexadec 9 enoyl acyl carrier protein n C161 + NADP+  (cytosol)

54. 3 oxoacyl acyl carrier protein synthase n C181, EC 2.3.1.41
   H + cis hexadec 9 enoyl acyl carrier protein n C161 + Malonyl acyl carrier protein => 3 oxo cis vacc 11 enoyl acyl carrier protein + acyl carrier protein + CO2  (cytosol)
   Genes: PP_4175

55. 3 oxoacyl acyl carrier protein reductase n C181, EC 1.1.1.100
   3 oxo cis vacc 11 enoyl acyl carrier protein + H + Nicotinamide adenine dinucleotide phosphate reduced => R 3 hydroxy cis vacc 11 enoyl acyl carrier protein + NADP+  (cytosol)
   Genes: PP_1914

56. 3 hydroxyacyl acyl carrier protein dehydratase n C181, EC 4.2.1.61
   R 3 hydroxy cis vacc 11 enoyl acyl carrier protein => H2O + trans 3 cis 11 vacceoyl acyl carrier protein  (cytosol)
   Genes: PP_1602 or PP_4174

57. enoyl acyl carrier protein reductase NADPH n C181, EC 1.3.1.10
   H + Nicotinamide adenine dinucleotide phosphate reduced + trans 3 cis 11 vacceoyl acyl carrier protein => NADP+ + cis octadec 11 enoyl acyl carrier protein n C181  (cytosol)

58. fatty acyl ACP hydrolase, EC 3.1.2.14
   H2O + cis hexadec 9 enoyl acyl carrier protein n C161 => acyl carrier protein + H + Hexadecenoate n C161  (cytosol)
   Genes: PP_0922

59. fatty acyl ACP hydrolase, EC 3.1.2.14
   H2O + cis tetradec 7 enoyl acyl carrier protein n C141 => acyl carrier protein + H + tetradecenoate n C141  (cytosol)
   Genes: PP_0922

60. beta ketoacyl ACP synthase 2, EC 2.3.1.180
   Acetyl CoA + H + Malonyl acyl carrier protein => Acetoacetyl ACP + CO2 + CoA  (cytosol)
   Genes: PP_4379 or PP_4545

61. Malonyl ACP decarboxylase, EC 2.3.1, 4.1.1.87
   H + Malonyl acyl carrier protein => Acetyl ACP + CO2  (cytosol)
   Genes: PP_4175

62. cyclopropane fatty acid synthase Phosphatidylethanolamine n C180, EC 2.1.1.79
   2 S Adenosyl L methionine + phosphatidylethanolamine dioctadec 11 enoyl n C181 => 2 S Adenosyl L homocysteine + cyclopropane phosphatidylethanolamine dioctadec 11 12 cyclo anoyl n C180 cyclo + 2 H  (cytosol)
   Genes: PP_2734

63. cyclopropane fatty acid synthase Phosphatidylglycerol n C180, EC 2.1.1.79
   2 S Adenosyl L methionine + Phosphatidylglycerol dioctadec 11 enoyl n C181 => 2 S Adenosyl L homocysteine + cyclopropane phosphatidylglycerol dioctadec 11 12 cyclo anoyl n C180 cyclo + 2 H  (cytosol)
   Genes: PP_2734

64. PE160 desaturase pe C160 pe C161d9, EC 1.14.19.1
   2 H + 2 Nicotinamide adenine dinucleotide phosphate reduced + 2 O2 + phosphatidylethanolamine dihexadecanoyl n C160 => 4 H2O + 2 NADP+ + phosphatidylethanolamine dihexadec 9enoyl n C161  (cytosol)
   Genes: PP_0217

65. cyclopropane fatty acid synthase Phosphatidylethanolamine n C160, EC 2.1.1.79
   2 S Adenosyl L methionine + phosphatidylethanolamine dihexadec 9enoyl n C161 => 2 S Adenosyl L homocysteine + cyclopropane phosphatidylethanolamine dihexadec 9 10 cyclo anoyl n C160 cyclo + 2 H  (cytosol)
   Genes: PP_2734

66. PG160 desaturase pg C160 pg C161d9, EC 1.14.19.1
   2 H + 2 Nicotinamide adenine dinucleotide phosphate reduced + 2 O2 + Phosphatidylglycerol dihexadecanoyl n C160 => 4 H2O + 2 NADP+ + Phosphatidylglycerol dihexadec 9 enoyl n C161  (cytosol)
   Genes: PP_0217

67. cyclopropane fatty acid synthase Phosphatidylglycerol n C160, EC 2.1.1.79
   2 S Adenosyl L methionine + Phosphatidylglycerol dihexadec 9 enoyl n C161 => 2 S Adenosyl L homocysteine + cyclopropane phosphatidylglycerol dihexadec 9 10 cyclo anoyl n C160 cyclo + 2 H  (cytosol)
   Genes: PP_2734

68. Esterified fatty acid cistrans isomerase pe161
   phosphatidylethanolamine dihexadec 9enoyl n C161 <=> phosphatidylethanolamine dihexadec 9E enoyl n C161 trans  (periplasm)
   Genes: PP_2376

69. Esterified fatty acid cistrans isomerase pe181
   phosphatidylethanolamine dioctadec 11 enoyl n C181 <=> phosphatidylethanolamine dioctadec 11E enoyl n C181 trans  (periplasm)
   Genes: PP_2376

70. Esterified fatty acid cistrans isomerase pg161
   Phosphatidylglycerol dihexadec 9 enoyl n C161 <=> Phosphatidylglycerol dihexadec 9E enoyl n C161 trans  (periplasm)
   Genes: PP_2376

71. Esterified fatty acid cistrans isomerase pg181
   Phosphatidylglycerol dioctadec 11 enoyl n C181 <=> Phosphatidylglycerol dioctadec 11E enoyl n C181 trans  (periplasm)
   Genes: PP_2376

72. Esterified fatty acid cistrans isomerase clpn161
   cardiolipin tetrahexadec 9 enoyl n C161 <=> cardiolipin tetrahexadec 9E enoyl n C161 trans  (periplasm)
   Genes: PP_2376

73. Esterified fatty acid cistrans isomerase clpn181
   cardiolipin tetraoctadec 11 enoyl n C181 <=> cardiolipin tetraoctadec 11E enoyl n C181 trans  (periplasm)
   Genes: PP_2376

Subsystem: Fatty Acid  Biosynthesis